Path2Models BMID000000142619: Aminoacyl-tRNA biosynthesis
Organism: Mycobacterium smegmatis JS623
22 reactions and 26 genes.
The model assigns no subsystems; reactions are grouped by the KEGG pathway of their KEGG reaction, so a group may be only a fragment of its pathway. Arrows are two-way because the pipeline did not curate directions.

1. 10-Formyltetrahydrofolate:L-methionyl-tRNA N-formyltransferase, EC 2.1.2.9
   (6S)-5,6,7,8-tetrahydrofolate + N-formylmethionyl-tRNA(fMet) <-> 10-formyltetrahydrofolate(2-) + Met-tRNA(Met)  (intracellular)
   Genes: Mycsm_02838

2. L-Methionine:tRNAMet ligase (AMP-forming), EC 6.1.1.10
   H(+) + diphosphate(3-) + AMP + Met-tRNA(Met) <-> ATP + L-methionine zwitterion + tRNA(Met)  (intracellular)
   Genes: Mycsm_05186

3. L-Cysteine:tRNA(Cys) ligase (AMP-forming), EC 6.1.1.16
   H(+) + ATP + L-cysteine zwitterion + tRNA(Cys) <-> diphosphate(3-) + AMP + L-cysteinyl-tRNA(Cys)  (intracellular)
   Genes: Mycsm_05888

4. L-glutamate:tRNA(Glu) ligase (AMP-forming), EC 6.1.1.17, 6.1.1.24
   ATP + L-glutamate + tRNA(Glu) <-> diphosphate(3-) + AMP + L-glutamyl-tRNA(Glu)  (intracellular)
   Genes: Mycsm_02253 or Mycsm_06087

5. Glu-tRNA(Gln):L-glutamine amido-ligase(ADP-forming), EC 6.3.5.7
   H2O + ATP + L-glutamine zwitterion + L-glutamyl-tRNA(Glu) <-> 2 H(+) + ADP + L-glutamate + Gln-tRNA(Gln) + phosphate  (intracellular)
   Genes: Mycsm_02229 or Mycsm_02230 or Mycsm_02236

6. Asp-tRNA(Asn):L-glutamine amido-ligase (ADP-forming), EC 6.3.5.6
   H2O + ATP + L-glutamine zwitterion + L-aspartyl-tRNA(Asn) <-> 2 H(+) + ADP + L-glutamate + Asn-tRNA(Asn) + phosphate  (intracellular)
   Genes: Mycsm_02229 or Mycsm_02230 or Mycsm_02236

7. L-Isoleucine:tRNA(Ile) ligase (AMP-forming), EC 6.1.1.5
   H(+) + diphosphate(3-) + AMP + L-isoleucyl-tRNA(Ile) <-> L-isoleucine zwitterion + ATP + tRNA(Ile)  (intracellular)
   Genes: Mycsm_02924

8. L-Histidine:tRNA(His) ligase (AMP-forming), EC 6.1.1.21
   H(+) + diphosphate(3-) + AMP + L-histidyl-tRNA(His) <-> L-histidine zwitterion + ATP + tRNA(His)  (intracellular)
   Genes: Mycsm_02738

9. L-Phenylalanine:tRNA(Ala) ligase (AMP-forming), EC 6.1.1.20
   H(+) + diphosphate(3-) + AMP + L-phenylalanyl-tRNA(Phe) <-> ATP + tRNA(Phe) + L-phenylalanine  (intracellular)
   Genes: Mycsm_03079 or Mycsm_03080

10. L-Arginine:tRNA(Arg) ligase (AMP-forming), EC 6.1.1.19
   2 H(+) + diphosphate(3-) + AMP + Arg-tRNA(Arg) <-> ATP + L-argininium(1+) + tRNA(Arg)  (intracellular)
   Genes: Mycsm_04731

11. glycine:tRNA(Gly) ligase (AMP-forming), EC 6.1.1.14
   H(+) + diphosphate(3-) + AMP + glycyl-tRNA(Gly) <-> glycine + ATP + tRNA(Gly)  (intracellular)
   Genes: Mycsm_04079

12. L-Aspartate:tRNA(Asp) ligase (AMP-forming), EC 6.1.1.12, 6.1.1.23
   ATP + L-aspartate(1-) + tRNA(Asp) <-> diphosphate(3-) + AMP + L-aspartyl-tRNA(Asn)  (intracellular)
   Genes: Mycsm_02760

13. L-Serine:tRNA(Ser) ligase (AMP-forming), EC 6.1.1.11
   H(+) + diphosphate(3-) + AMP + L-seryl-tRNA(Ser) <-> ATP + L-serine + tRNA(Ser)  (intracellular)
   Genes: Mycsm_06207

14. L-serine:tRNASec ligase (AMP-forming), EC 6.1.1.11
   H(+) + ATP + L-serine + tRNA(Sec) <-> diphosphate(3-) + AMP + L-seryl-tRNA(Sec)  (intracellular)
   Genes: Mycsm_06207

15. L-Valine:tRNAVal ligase (AMP-forming), EC 6.1.1.9
   H(+) + diphosphate(3-) + AMP + L-valyl-tRNA(Val) <-> L-valine zwitterion + ATP + tRNA(Val)  (intracellular)
   Genes: Mycsm_04212

16. L-Alanine:tRNA(Ala) ligase (AMP-forming), EC 6.1.1.7
   H(+) + diphosphate(3-) + AMP + Ala-tRNA(Ala) <-> ATP + L-alanine zwitterion + tRNA(Ala)  (intracellular)
   Genes: Mycsm_02787

17. L-Lysine:tRNALys ligase (AMP-forming), EC 6.1.1.6
   H(+) + ATP + L-lysinium(1+) + MNXM95609 <-> diphosphate(3-) + AMP + L-lysyl-tRNA(Lys)  (intracellular)
   Genes: Mycsm_03069 or Mycsm_05914

18. L-Leucine:tRNA(Leu) ligase (AMP-forming), EC 6.1.1.4
   H(+) + diphosphate(3-) + AMP + Leu-tRNA(Leu) <-> L-leucine zwitterion + ATP + tRNA(Leu)  (intracellular)
   Genes: Mycsm_06489

19. L-Threonine:tRNA(Thr) ligase (AMP-forming), EC 6.1.1.3
   H(+) + diphosphate(3-) + AMP + L-threonyl-tRNA(Thr) <-> L-threonine zwitterion + ATP + tRNA(Thr)  (intracellular)
   Genes: Mycsm_02701

20. L-Tryptophan -tRNA(Trp) ligase (AMP-forming), EC 6.1.1.2
   H(+) + diphosphate(3-) + AMP + L-tryptophyl-tRNA(Trp) <-> ATP + tRNA(Trp) + L-tryptophan zwitterion  (intracellular)
   Genes: Mycsm_01191

21. L-Tyrosine:tRNA(Tyr) ligase (AMP-forming), EC 6.1.1.1
   H(+) + diphosphate(3-) + AMP + L-tyrosyl-tRNA(Tyr) <-> ATP + L-tyrosine zwitterion + tRNA(Tyr)  (intracellular)
   Genes: Mycsm_03103

22. L-proline:tRNA(Pro) ligase (AMP-forming), EC 6.1.1.15
   H(+) + diphosphate(3-) + AMP + L-prolyl-tRNA(Pro) <-> L-proline + ATP + tRNA(Pro)  (intracellular)
   Genes: Mycsm_02474 or Mycsm_03487

Genes: Mycsm_02838, Mycsm_02253, Mycsm_06087, Mycsm_02924, Mycsm_02738, Mycsm_03079, Mycsm_03080, Mycsm_04731, Mycsm_05888, Mycsm_04079, Mycsm_02760, Mycsm_06207, Mycsm_05186, Mycsm_04212, Mycsm_02787, Mycsm_03069, Mycsm_05914, Mycsm_06489, Mycsm_02701, Mycsm_01191, Mycsm_03103, Mycsm_02474, Mycsm_03487, Mycsm_02229, Mycsm_02230, Mycsm_02236